One subsystem of SRR9222124.asm1 (Gibbons-Lab/2021_microbiome_course_data), a genome-scale metabolic model of an organism or community that the file does not name: 6 reactions and 6 genes.
The model file names no subsystems; reactions are grouped by the subsystem or pathway that their identifiers have in BiGG, VMH, KEGG or MetaCyc, so a group may be only a fragment of its pathway.

1. Iron transport from ferric dicitrate via ABC system  periplasm
   ATP [cytosol] + Fe(III)dicitrate [periplasm] + H2O [cytosol] => ADP [cytosol] + Fe(III)dicitrate [cytosol] + H+ [cytosol] + Phosphate [cytosol]
   Genes: (k79_24_10 and k79_24_11) or (k79_24_11 and k79_24_9) or (k79_66_64 and k79_66_65)

2. Ferric dicitrate chelation
   2 Citrate + Iron (Fe3+) <=> Fe(III)dicitrate  (cytosol)
   Genes: none (spontaneous)

3. Ferrypioverdine  Pputida specific  Ton dependent transport
   Ferrypyoverdine P putida KT2440 specific [extracellular space] + H+ [periplasm] => Ferrypyoverdine P putida KT2440 specific [periplasm] + H+ [cytosol]

4. Ferrypyoverdine  dissociation reduction  Pputida specific
   2 Ferrypyoverdine P putida KT2440 specific + Reduced pyrroloquinoline-quinone <=> 2 Fe2+ + 2 H+ + Pyrroloquinoline-quinone + 2 Pyoverdine P putida specific  (periplasm)

5. Pyoverdine export system
   ATP [cytosol] + H2O [cytosol] + Pyoverdine P putida specific [periplasm] => ADP [cytosol] + H+ [cytosol] + Phosphate [cytosol] + Pyoverdine P putida specific [extracellular space]
   Genes: k79_57_23

6. Ferripyoverdine complex formation  P putida KT2440 specific
   Iron (Fe3+) + Pyoverdine P putida specific <=> Ferrypyoverdine P putida KT2440 specific  (extracellular space)
   Genes: none (spontaneous)

Genes: k79_24_10, k79_24_11, k79_24_9, k79_66_64, k79_66_65, k79_57_23

Subsystem: Iron uptake and metabolism